The Consensus Genome-Scale Metabolic Model of Yeast (SystemsBioinformatics/pub-data): Fatty acid degradation
Organism: Saccharomyces cerevisiae S288C
91 reactions and 19 genes.

- 3-oxooctadecanoyl-CoA + coenzyme A => acetyl-CoA + palmitoyl-CoA in the peroxisome. acetyl-CoA C-acyltransferase (palmitoyl-CoA) (EC 2.3.1.16), encoded by POT1 [YIL160C].
- oxygen + palmitoyl-CoA => hexadec-2-enoyl-CoA + hydrogen peroxide in the peroxisome. acyl-CoA oxidase (hexadecanoyl-CoA) (EC 1.3.3.6), encoded by POX1 [YGL205W].
- ATP + coenzyme A + palmitate <=> AMP + diphosphate + palmitoyl-CoA in the peroxisome. fatty-acid--CoA ligase (hexadecanoate) (EC 6.2.1.3), encoded by FAA2 [YER015W].
- 3-oxohexacosanoyl-CoA + coenzyme A => acetyl-CoA + tetracosanoyl-CoA in the peroxisome. acetyl-CoA C-acyltransferase (tetracosanoyl-CoA) (EC 2.3.1.16), encoded by POT1 [YIL160C].
- oxygen + tetracosanoyl-CoA => hydrogen peroxide + trans-tetracos-2-enoyl-CoA in the peroxisome. acyl-CoA oxidase (tetracosanoyl-CoA) (EC 1.3.3.6), encoded by POX1 [YGL205W]. NOTES: MetaNetX ID curated (PR #220)
- 3-oxopalmitoyl-CoA + coenzyme A => acetyl-CoA + myristoyl-CoA in the peroxisome. acetyl-CoA C-acyltransferase (myristoyl-CoA) (EC 2.3.1.16), encoded by POT1 [YIL160C].
- myristoyl-CoA + oxygen => hydrogen peroxide + trans-tetradec-2-enoyl-CoA in the peroxisome. acyl-CoA oxidase (tetradecanoyl-CoA) (EC 1.3.3.6), encoded by POX1 [YGL205W].
- ATP + coenzyme A + myristate <=> AMP + diphosphate + myristoyl-CoA in the peroxisome. fatty-acid--CoA ligase (tetradecanoate) (EC 6.2.1.3), encoded by FAA2 [YER015W].
- 2 acetyl-CoA <=> acetoacetyl-CoA + coenzyme A in the cytoplasm. acetyl-CoA C-acetyltransferase (EC 2.3.1.9), encoded by ERG10 [YPL028W].
- 2 acetyl-CoA <=> acetoacetyl-CoA + coenzyme A in the mitochondrion. acetyl-CoA C-acetyltransferase (EC 2.3.1.9), encoded by ERG10 [YPL028W].
- 3-oxotetradecanoyl-CoA + coenzyme A => acetyl-CoA + lauroyl-CoA in the peroxisome. acetyl-CoA C-acyltransferase (lauroyl-CoA) (EC 2.3.1.16), encoded by POT1 [YIL160C].
- lauroyl-CoA + oxygen => hydrogen peroxide + trans-dodec-2-enoyl-CoA in the peroxisome. acyl-CoA oxidase (dodecanoyl-CoA) (EC 1.3.3.6), encoded by POX1 [YGL205W].
- ATP + coenzyme A + laurate <=> AMP + diphosphate + lauroyl-CoA in the peroxisome. fatty-acid--CoA ligase (dodecanoate) (EC 6.2.1.3), encoded by FAA2 [YER015W].
- 3-oxodecanoyl-CoA + coenzyme A => acetyl-CoA + octanoyl-CoA in the peroxisome. acetyl-CoA C-acyltransferase (octanoyl-CoA) (EC 2.3.1.16), encoded by POT1 [YIL160C].
- ATP + coenzyme A + octanoate <=> AMP + diphosphate + octanoyl-CoA in the peroxisome. fatty-acid--CoA ligase (octanoate) (EC 6.2.1.3), encoded by FAA2 [YER015W].
- octanoyl-CoA + oxygen => hydrogen peroxide + trans-oct-2-enoyl-CoA in the peroxisome. acyl-CoA oxidase (octanoyl-CoA) (EC 1.3.3.6), encoded by POX1 [YGL205W].
- 3-oxolauroyl-CoA + coenzyme A => acetyl-CoA + decanoyl-CoA in the peroxisome. acetyl-CoA C-acyltransferase (decanoyl-CoA) (EC 2.3.1.16), encoded by POT1 [YIL160C].
- decanoyl-CoA + oxygen => hydrogen peroxide + trans-dec-2-enoyl-CoA in the peroxisome. acyl-CoA oxidase (decanoyl-CoA) (EC 1.3.3.6), encoded by POX1 [YGL205W].
- ATP + coenzyme A + decanoate <=> AMP + decanoyl-CoA + diphosphate in the peroxisome. fatty-acid--CoA ligase (decanoate) (EC 6.2.1.3), encoded by FAA2 [YER015W].
- hexacosanoyl-CoA + oxygen => hydrogen peroxide + trans-hexacos-2-enoyl-CoA in the peroxisome. acyl-CoA oxidase (hexacosanoyl-CoA) (EC 1.3.3.6), encoded by POX1 [YGL205W].
- acetaldehyde + H+ + NADH => ethanol + NAD in the mitochondrion. mitochondrial alcohol dehydrogenase (EC 1.1.1.1), encoded by ADH4 [YGL256W] or ADH3 [YMR083W].
- 2-methylbutanal + H+ + NADH => 2-methylbutanol + NAD in the cytoplasm. aldehyde dehydrogenase (2-methylbutanol, NAD) (EC 1.1.1.-, 1.1.1.1, 1.1.1.284), encoded by ADH5 [YBR145W] or SFA1 [YDL168W] or ADH1 [YOL086C].
- 2-methylbutanal + H+ + NADH => 2-methylbutanol + NAD in the mitochondrion. aldehyde dehydrogenase (2-methylbutanol, NAD) (EC 1.1.1.1), encoded by ADH4 [YGL256W] or ADH3 [YMR083W].
- H+ + NADH + phenylacetaldehyde => 2-phenylethanol + NAD in the cytoplasm. aldehyde dehydrogenase (2-phenylethanol, NAD) (EC 1.1.1.-, 1.1.1.1, 1.1.1.284), encoded by ADH5 [YBR145W] or SFA1 [YDL168W] or ADH1 [YOL086C].
- H+ + NADH + phenylacetaldehyde => 2-phenylethanol + NAD in the mitochondrion. aldehyde dehydrogenase (2-phenylethanol, NAD) (EC 1.1.1.1), encoded by ADH4 [YGL256W] or ADH3 [YMR083W].
- acetaldehyde + H2O + NAD => acetate + 2 H+ + NADH in the mitochondrion. aldehyde dehydrogenase (acetylaldehyde, NAD) (EC 1.2.1.5), encoded by ALD4 [YOR374W].
- acetaldehyde + H2O + NADP(+) => acetate + 2 H+ + NADPH in the mitochondrion. aldehyde dehydrogenase (acetylaldehyde, NADP) (EC 1.2.1.5), encoded by ALD5 [YER073W] or ALD4 [YOR374W].
- H2O + indol-3-ylacetaldehyde + NAD => 2 H+ + indole-3-acetate + NADH in the mitochondrion. aldehyde dehydrogenase (indole-3-acetaldehyde, NAD) (EC 1.2.1.5), encoded by ALD4 [YOR374W].
- H2O + indol-3-ylacetaldehyde + NADP(+) => 2 H+ + indole-3-acetate + NADPH in the mitochondrion. aldehyde dehydrogenase (indole-3-acetaldehyde, NADP) (EC 1.2.1.5), encoded by ALD5 [YER073W] or ALD4 [YOR374W].
- 3-methylbutanal + H+ + NADH => isoamylol + NAD in the cytoplasm. aldehyde dehydrogenase (isoamyl alcohol, NAD) (EC 1.1.1.-, 1.1.1.1, 1.1.1.284), encoded by ADH5 [YBR145W] or SFA1 [YDL168W] or ADH1 [YOL086C]. NOTES: MetaNetX ID curated (PR #220)
- 3-methylbutanal + H+ + NADH => isoamylol + NAD in the mitochondrion. aldehyde dehydrogenase (isoamyl alcohol, NAD) (EC 1.1.1.1), encoded by ADH4 [YGL256W] or ADH3 [YMR083W]. NOTES: MetaNetX ID curated (PR #220)
- H+ + isobutyraldehyde + NADH => isobutanol + NAD in the cytoplasm. aldehyde dehydrogenase (isobutyl alcohol, NAD) (EC 1.1.1.-, 1.1.1.1, 1.1.1.284), encoded by ADH5 [YBR145W] or SFA1 [YDL168W] or ADH1 [YOL086C].
- H+ + isobutyraldehyde + NADH => isobutanol + NAD in the mitochondrion. aldehyde dehydrogenase (isobutyl alcohol, NAD) (EC 1.1.1.1), encoded by ADH4 [YGL256W] or ADH3 [YMR083W].
- H+ + indol-3-ylacetaldehyde + NADH => NAD + tryptophol in the cytoplasm. aldehyde dehydrogenase (tryptophol, NAD) (EC 1.1.1.-, 1.1.1.1, 1.1.1.284), encoded by ADH5 [YBR145W] or SFA1 [YDL168W] or ADH1 [YOL086C].
- H+ + indol-3-ylacetaldehyde + NADH => NAD + tryptophol in the mitochondrion. aldehyde dehydrogenase (tryptophol, NAD) (EC 1.1.1.1), encoded by ADH4 [YGL256W] or ADH3 [YMR083W].
- 4-aminobutanal + H2O + NAD => gamma-aminobutyrate + 2 H+ + NADH in the mitochondrion. Aminobutyraldehyde dehydrogenase (EC 1.2.1.5), encoded by ALD4 [YOR374W].
- formaldehyde + glutathione + NAD => H+ + NADH + S-formylglutathione in the cytoplasm. formaldehyde dehydrogenase (EC 1.1.1.-, 1.1.1.1, 1.1.1.284), encoded by SFA1 [YDL168W].
- H+ + 2 N-formyl-L-tyrosine + NADPH => N,N'-diformyldityrosine + NADP(+) in the cytoplasm. N-formyltyrosine oxidase (EC 1.14.14.-), encoded by DIT2 [YDR402C] and DIT1 [YDR403W]. NOTES: MetaNetX ID curated (PR #220)
- acetaldehyde + H2O + NADP(+) => acetate + 2 H+ + NADPH in the cytoplasm. aldehyde dehydrogenase (acetaldehyde, NADP) (EC 1.2.1.4), encoded by ALD6 [YPL061W].
- H2O + indol-3-ylacetaldehyde + NADP(+) => 2 H+ + indole-3-acetate + NADPH in the cytoplasm. aldehyde dehydrogenase (indole-3-acetaldehyde, NADP) (EC 1.2.1.4), encoded by ALD6 [YPL061W].
- cerotic acid + phytosphingosine => ceramide-2 (C26) + H2O in the endoplasmic reticulum. phytoceramidase (EC 1.14.14.-), encoded by DIT2 [YDR402C]. NOTES: MetaNetX ID curated (PR #220) | alternative MetaNetX ID MNXR110323 (PR #220) | model.S(611,709) curated (PR #222)
- coenzyme A + ATP + laurate <=> lauroyl-CoA + AMP + diphosphate in the endoplasmic reticulum membrane. fatty-acid--CoA ligase (dodecanoate), ER membrane (EC 6.2.1.3), encoded by FAA1 [YOR317W].
- coenzyme A + ATP + myristate <=> myristoyl-CoA + AMP + diphosphate in the endoplasmic reticulum membrane. fatty-acid--CoA ligase (tetradecanoate), ER membrane (EC 6.2.1.3), encoded by FAA4 [YMR246W] or FAA1 [YOR317W].
- coenzyme A + ATP + palmitate <=> palmitoyl-CoA + AMP + diphosphate in the endoplasmic reticulum membrane. fatty-acid--CoA ligase (hexadecanoate), ER membrane (EC 6.2.1.3), encoded by FAA4 [YMR246W] or FAA1 [YOR317W].
- coenzyme A + ATP + palmitoleate <=> palmitoleoyl-CoA(4-) + AMP + diphosphate in the endoplasmic reticulum membrane. fatty-acid--CoA ligase (hexadecenoate), ER membrane (EC 6.2.1.3), encoded by FAA4 [YMR246W] or FAA1 [YOR317W].
- coenzyme A + ATP + stearate <=> stearoyl-CoA + AMP + diphosphate in the endoplasmic reticulum membrane. fatty-acid--CoA ligase (octadecanoate), ER membrane (EC 6.2.1.3), encoded by FAA4 [YMR246W] or FAA1 [YOR317W].
- coenzyme A + ATP + oleate <=> oleoyl-CoA + AMP + diphosphate in the endoplasmic reticulum membrane. fatty-acid--CoA ligase (octadecenoate), ER membrane (EC 6.2.1.3), encoded by FAA4 [YMR246W] or FAA1 [YOR317W].
- coenzyme A + ATP + laurate <=> diphosphate + AMP + lauroyl-CoA in the lipid particle. fatty-acid--CoA ligase (dodecanoate), lipid particle (EC 6.2.1.3), encoded by FAA1 [YOR317W].
- coenzyme A + ATP + myristate <=> diphosphate + AMP + myristoyl-CoA in the lipid particle. fatty-acid--CoA ligase (tetradecanoate), lipid particle (EC 6.2.1.3), encoded by FAA4 [YMR246W] or FAA1 [YOR317W].
- coenzyme A + ATP + palmitate <=> diphosphate + AMP + palmitoyl-CoA in the lipid particle. fatty-acid--CoA ligase (hexadecanoate), lipid particle (EC 6.2.1.3), encoded by FAA4 [YMR246W] or FAA1 [YOR317W].
- coenzyme A + ATP + palmitoleate <=> diphosphate + AMP + palmitoleoyl-CoA(4-) in the lipid particle. fatty-acid--CoA ligase (hexadecenoate), lipid particle (EC 6.2.1.3), encoded by FAA4 [YMR246W] or FAA1 [YOR317W].
- coenzyme A + ATP + stearate <=> diphosphate + AMP + stearoyl-CoA in the lipid particle. fatty-acid--CoA ligase (octadecanoate), lipid particle (EC 6.2.1.3), encoded by FAA4 [YMR246W] or FAA1 [YOR317W].
- coenzyme A + ATP + oleate <=> diphosphate + AMP + oleoyl-CoA in the lipid particle. fatty-acid--CoA ligase (octadecenoate), lipid particle (EC 6.2.1.3), encoded by FAA4 [YMR246W] or FAA1 [YOR317W].
- ATP + coenzyme A + palmitoleate <=> AMP + diphosphate + palmitoleoyl-CoA(4-) in the peroxisome. fatty-acid--CoA ligase (hexadecenoate), peroxisome (EC 6.2.1.3), encoded by FAA2 [YER015W].
- 4 H+ + oxygen + palmitoleoyl-CoA(4-) => hydrogen peroxide + trans-2,cis-9-hexadecadienoyl-CoA in the peroxisome. acyl-CoA oxidase (palmitoleoyl-CoA) (EC 1.3.3.6), encoded by POX1 [YGL205W]. NOTES: model.S(608,936) curated (PR #222)
- ATP + coenzyme A + stearate <=> AMP + diphosphate + stearoyl-CoA in the peroxisome. fatty-acid--CoA ligase (octadecanoate), peroxisome (EC 6.2.1.3), encoded by FAA2 [YER015W].
- oxygen + stearoyl-CoA => hydrogen peroxide + trans-octadec-2-enoyl-CoA in the peroxisome. acyl-CoA oxidase (octadecanoyl-CoA) (EC 1.3.3.6), encoded by POX1 [YGL205W].
- ATP + coenzyme A + oleate <=> AMP + diphosphate + oleoyl-CoA in the peroxisome. fatty-acid--CoA ligase (octadecenoate), peroxisome (EC 6.2.1.3), encoded by FAA2 [YER015W].
- oleoyl-CoA + oxygen => hydrogen peroxide + trans-2,cis-9-octadecadienoyl-CoA in the peroxisome. acyl-CoA oxidase (oleoyl-CoA) (EC 1.3.3.6), encoded by POX1 [YGL205W].
- ATP + coenzyme A + arachidate <=> AMP + diphosphate + icosanoyl-CoA in the cell envelope. fatty-acid--CoA ligase (arachidate), cell envelope (EC 6.2.1.3), encoded by FAA3 [YIL009W].
- ATP + coenzyme A + behenate <=> AMP + diphosphate + docosanoyl-CoA in the cell envelope. fatty-acid--CoA ligase (behenate), cell envelope (EC 6.2.1.3), encoded by FAA3 [YIL009W].
- ATP + coenzyme A + lignoceric acid <=> AMP + diphosphate + tetracosanoyl-CoA in the cell envelope. fatty-acid--CoA ligase (lignoceric acid), cell envelope (EC 6.2.1.3), encoded by FAA3 [YIL009W].
- ATP + coenzyme A + cerotic acid <=> AMP + diphosphate + hexacosanoyl-CoA in the cell envelope. fatty-acid--CoA ligase (cerotic acid), cell envelope (EC 6.2.1.3), encoded by FAA3 [YIL009W].
- coenzyme A + acetoacetyl-CoA => 2 acetyl-CoA in the peroxisome. acetyl-CoA C-acyltransferase (acetyl-CoA) (EC 2.3.1.16), encoded by POT1 [YIL160C].
- coenzyme A + 3-oxohexanoyl-CoA => acetyl-CoA + butanoyl-CoA in the peroxisome. acetyl-CoA C-acyltransferase (butanoyl-CoA) (EC 2.3.1.16), encoded by POT1 [YIL160C].
- oxygen + butanoyl-CoA => hydrogen peroxide + but-2-enoyl-CoA in the peroxisome. acyl-CoA oxidase (butanoyl-CoA) (EC 1.3.3.6), encoded by POX1 [YGL205W]. NOTES: MetaNetX ID curated (PR #220)
- coenzyme A + 3-oxooctanoyl-CoA => acetyl-CoA + hexanoyl-CoA in the peroxisome. acetyl-CoA C-acyltransferase (hexanoyl-CoA) (EC 2.3.1.16), encoded by POT1 [YIL160C].
- oxygen + hexanoyl-CoA => hydrogen peroxide + trans-hex-2-enoyl-CoA in the peroxisome. acyl-CoA oxidase (hexanoyl-CoA) (EC 1.3.3.6), encoded by POX1 [YGL205W]. NOTES: MetaNetX ID curated (PR #220)
- coenzyme A + 3-oxoicosanoyl-CoA => acetyl-CoA + stearoyl-CoA in the peroxisome. acetyl-CoA C-acyltransferase (stearoyl-CoA) (EC 2.3.1.16), encoded by POT1 [YIL160C].
- coenzyme A + 3-oxodocosanoyl-CoA => acetyl-CoA + icosanoyl-CoA in the peroxisome. acetyl-CoA C-acyltransferase (icosanoyl-CoA) (EC 2.3.1.16), encoded by POT1 [YIL160C].
- oxygen + icosanoyl-CoA => hydrogen peroxide + trans-icos-2-enoyl-CoA in the peroxisome. acyl-CoA oxidase (icosanoyl-CoA) (EC 1.3.3.6), encoded by POX1 [YGL205W].
- coenzyme A + 3-oxotetracosanoyl-CoA => acetyl-CoA + docosanoyl-CoA in the peroxisome. acetyl-CoA C-acyltransferase (docosanoyl-CoA) (EC 2.3.1.16), encoded by POT1 [YIL160C].
- oxygen + docosanoyl-CoA => hydrogen peroxide + trans-docos-2-enoyl-CoA in the peroxisome. acyl-CoA oxidase (docosanoyl-CoA) (EC 1.3.3.6), encoded by POX1 [YGL205W].
- coenzyme A + 3-oxo-cis-hexadec-9-enoyl-CoA => acetyl-CoA + cis-tetradec-7-enoyl-CoA in the peroxisome. acetyl-CoA C-acyltransferase (cis-tetradec-7-enoyl-CoA) (EC 2.3.1.16), encoded by POT1 [YIL160C].
- oxygen + cis-tetradec-7-enoyl-CoA => hydrogen peroxide + trans-2,cis-7-tetradecadienoyl-CoA in the peroxisome. acyl-CoA oxidase (cis-tetradec-7-enoyl-CoA) (EC 1.3.3.6), encoded by POX1 [YGL205W].
- coenzyme A + 3-oxo-cis-tetradec-7-enoyl-CoA => acetyl-CoA + cis-dodec-5-enoyl-CoA in the peroxisome. acetyl-CoA C-acyltransferase (cis-dodec-5-enoyl-CoA) (EC 2.3.1.16), encoded by POT1 [YIL160C].
- oxygen + cis-dodec-5-enoyl-CoA => hydrogen peroxide + trans-2,cis-5-dodecadienoyl-CoA in the peroxisome. acyl-CoA oxidase (cis-dodec-5-enoyl-CoA) (EC 1.3.3.6), encoded by POX1 [YGL205W].
- trans-2,cis-5-dodecadienoyl-CoA => trans-3,cis-5-dodecadienoyl-CoA in the peroxisome. delta3,delta2-enoyl-CoA isomerase (trans-2,cis-5-dodecadienoyl-CoA) (EC 5.3.3.8), encoded by ECI1 [YLR284C].
- coenzyme A + 3-oxo-cis-dodec-5-enoyl-CoA => acetyl-CoA + cis-dec-3-enoyl-CoA in the peroxisome. acetyl-CoA C-acyltransferase (cis-dec-3-enoyl-CoA) (EC 2.3.1.16), encoded by POT1 [YIL160C].
- cis-dec-3-enoyl-CoA => 4 H+ + trans-dec-2-enoyl-CoA in the peroxisome. delta3,delta2-enoyl-CoA isomerase (cis-dec-3-enoyl-CoA) (EC 5.3.3.8), encoded by ECI1 [YLR284C]. NOTES: model.S(608,989) curated (PR #222)
- coenzyme A + 3-oxo-cis-octadec-9-enoyl-CoA => acetyl-CoA + cis-hexadec-7-enoyl-CoA in the peroxisome. acetyl-CoA C-acyltransferase (cis-hexadec-7-enoyl-CoA) (EC 2.3.1.16), encoded by POT1 [YIL160C].
- oxygen + cis-hexadec-7-enoyl-CoA => hydrogen peroxide + trans-2,cis-7-hexadecadienoyl-CoA in the peroxisome. acyl-CoA oxidase (cis-hexadec-7-enoyl-CoA) (EC 1.3.3.6), encoded by POX1 [YGL205W].
- coenzyme A + 3-oxo-cis-hexadec-7-enoyl-CoA => acetyl-CoA + cis-tetradec-5-enoyl-CoA in the peroxisome. acetyl-CoA C-acyltransferase (cis-tetradec-5-enoyl-CoA) (EC 2.3.1.16), encoded by POT1 [YIL160C].
- oxygen + cis-tetradec-5-enoyl-CoA => hydrogen peroxide + trans-2,cis-5-tetradecadienoyl-CoA in the peroxisome. acyl-CoA oxidase (cis-tetradec-5-enoyl-CoA) (EC 1.3.3.6), encoded by POX1 [YGL205W].
- trans-2,cis-5-tetradecadienoyl-CoA => trans-3,cis-5-tetradecadienoyl-CoA in the peroxisome. delta3,delta2-enoyl-CoA isomerase (trans-2,cis-5-tetradecadienoyl-CoA) (EC 5.3.3.8), encoded by ECI1 [YLR284C].
- coenzyme A + 3-oxo-cis-tetradec-5-enoyl-CoA => acetyl-CoA + cis-dodec-3-enoyl-CoA in the peroxisome. acetyl-CoA C-acyltransferase (cis-dodec-3-enoyl-CoA) (EC 2.3.1.16), encoded by POT1 [YIL160C].
- cis-dodec-3-enoyl-CoA => 4 H+ + trans-dodec-2-enoyl-CoA in the peroxisome. delta3,delta2-enoyl-CoA isomerase (cis-dodec-3-enoyl-CoA) (EC 5.3.3.8), encoded by ECI1 [YLR284C]. NOTES: model.S(608,992) curated (PR #222)
- trans-dodec-3-enoyl-CoA => 4 H+ + trans-dodec-2-enoyl-CoA in the peroxisome. delta3,delta2-enoyl-CoA isomerase (trans-dodec-3-enoyl-CoA) (EC 5.3.3.8), encoded by ECI1 [YLR284C]. NOTES: model.S(608,991) curated (PR #222)
- trans-tetradec-3-enoyl-CoA => 4 H+ + trans-tetradec-2-enoyl-CoA in the peroxisome. delta3,delta2-enoyl-CoA isomerase (trans-tetradec-3-enoyl-CoA) (EC 5.3.3.8), encoded by ECI1 [YLR284C]. NOTES: model.S(608,994) curated (PR #222)
- ethanol + NAD => acetaldehyde + H+ + NADH in the cytoplasm. alcohol dehydrogenase (ethanol to acetaldehyde) (EC 1.1.1.1), encoded by ADH2 [YMR303C].
- acetaldehyde + H+ + NADH => ethanol + NAD in the cytoplasm. alcohol dehydrogenase, (acetaldehyde to ethanol) (EC 1.1.1.1), encoded by ADH5 [YBR145W] or ADH1 [YOL086C].

Genes: POT1, ERG10, POX1, ADH2, ADH4, ADH3, ADH5, SFA1, ADH1, ALD6, ALD4, ALD5, FAA2, DIT2, DIT1, FAA1, FAA4, FAA3, ECI1